A KEGG organism pathway
Organism: Psychrobacter sp. YP14 (Prokaryotes > Bacteria > other Gammaproteobacteria > Psychrobacter)
Derived from the reference map by orthology, which does not show that the pathway is active here.

Genes
* DLE54_03350: 16S ribosomal RNA [K01977]
* DLE54_10235: 16S ribosomal RNA [K01977]
* DLE54_10905: 16S ribosomal RNA [K01977]
* DLE54_03365: 23S ribosomal RNA [K01980]
* DLE54_10220: 23S ribosomal RNA [K01980]
* DLE54_10890: 23S ribosomal RNA [K01980]
* rrf (DLE54_03370): 5S ribosomal RNA [K01985]
* rrf (DLE54_10215): 5S ribosomal RNA [K01985]
* rrf (DLE54_10885): 5S ribosomal RNA [K01985]
* DLE54_07325: 30S ribosomal protein S1 [K02945]
* rpsB (DLE54_02855): 30S ribosomal protein S2 [K02967]
* DLE54_02210: 30S ribosomal protein S3 [K02982]
* DLE54_02300: 30S ribosomal protein S4 [K02986]
* DLE54_02265: 30S ribosomal protein S5 [K02988]
* DLE54_07585: 30S ribosomal protein S6 [K02990]
* DLE54_08755: 30S ribosomal protein S7 [K02992]
* DLE54_02250: 30S ribosomal protein S8 [K02994]
* DLE54_04005: 30S ribosomal protein S9 [K02996]
* DLE54_02175: 30S ribosomal protein S10 [K02946]
* DLE54_02295: 30S ribosomal protein S11 [K02948]
* DLE54_08760: 30S ribosomal protein S12 [K02950]
* DLE54_02290: 30S ribosomal protein S13 [K02952]
* DLE54_02245: 30S ribosomal protein S14 [K02954]
* DLE54_00865: 30S ribosomal protein S15 [K02956]
* DLE54_01040: 30S ribosomal protein S16 [K02959]
* DLE54_02225: 30S ribosomal protein S17 [K02961]
* rpsR (DLE54_07590): 30S ribosomal protein S18 [K02963]
* DLE54_02200: 30S ribosomal protein S19 [K02965]
* DLE54_04780: 30S ribosomal protein S20 [K02968]
* DLE54_01830: 30S ribosomal protein S21 [K02970]
* DLE54_09700: 50S ribosomal protein L1 [K02863]
* DLE54_02195: 50S ribosomal protein L2 [K02886]
* DLE54_02180: 50S ribosomal protein L3 [K02906]
* DLE54_02185: 50S ribosomal protein L4 [K02926]
* DLE54_02240: 50S ribosomal protein L5 [K02931]
* DLE54_02255: 50S ribosomal protein L6 [K02933]
* DLE54_07595: 50S ribosomal protein L9 [K02939]
* DLE54_09695: 50S ribosomal protein L10 [K02864]
* rplK (DLE54_09705): 50S ribosomal protein L11 [K02867]
* DLE54_09690: 50S ribosomal protein L7/L12 [K02935]
* DLE54_04010: 50S ribosomal protein L13 [K02871]
* DLE54_02230: 50S ribosomal protein L14 [K02874]
* DLE54_02275: 50S ribosomal protein L15 [K02876]
* DLE54_02215: 50S ribosomal protein L16 [K02878]
* DLE54_02310: 50S ribosomal protein L17 [K02879]
* DLE54_02260: 50S ribosomal protein L18 [K02881]
* DLE54_01055: 50S ribosomal protein L19 [K02884]
* DLE54_11245: 50S ribosomal protein L20 [K02887]
* rplU (DLE54_04500): 50S ribosomal protein L21 [K02888]
* DLE54_02205: 50S ribosomal protein L22 [K02890]
* DLE54_02190: 50S ribosomal protein L23 [K02892]
* DLE54_02235: 50S ribosomal protein L24 [K02895]
* DLE54_10060: 50S ribosomal protein L25 [K02897]
* DLE54_04505: 50S ribosomal protein L27 [K02899]
* DLE54_03055: 50S ribosomal protein L28 [K02902]
* DLE54_02220: 50S ribosomal protein L29 [K02904]
* DLE54_02270: 50S ribosomal protein L30 [K02907]
* DLE54_02605: 50S ribosomal protein L31 type B [K02909]
* DLE54_02330: 50S ribosomal protein L32 [K02911]
* rpmG (DLE54_03050): 50S ribosomal protein L33 [K02913]
* DLE54_11615: 50S ribosomal protein L34 [K02914]
* DLE54_11250: 50S ribosomal protein L35 [K02916]
* DLE54_02285: 50S ribosomal protein L36 [K02919]
* DLE54_09095: 50S ribosomal protein L36 [K02919]

Name of this pathway: Ribosome - Psychrobacter sp. YP14
KEGG pathway psyy03010
Class: Genetic Information Processing > Translation
